The Consensus Genome-Scale Metabolic Model of Yeast (hongzhonglu/digital_cell_course): Alternate carbon metabolism
Organism: Saccharomyces cerevisiae S288C
5 reactions and 1 gene.

- D-arabinono-1,4-lactone + oxygen => dehydro-D-arabinono-1,4-lactone + H+ + hydrogen peroxide in the cytoplasm. D-arabinono-1,4-lactone oxidase (EC 1.1.3.37), encoded by ALO1. PMID 10508108. KEGG R02715; MetaNetX MNXR107687. model.S(601,283) curated (PR #222) | rxnDirection curated (PR #227)
- H2O + methyl alpha-D-glucopyranoside <=> D-glucose + methanol in the cytoplasm. beta-glucosidase (methyl-alpha-D-glucoside) (EC 3.2.1.21), no gene assigned. MetaNetX MNXR142673. added after the Biolog update (PR #149); seed:rxn09978;methyl alpha-D-glucopyranoside_C Source | MetaNetX ID curated (PR #220)
- D-arabinose + H+ + NADPH => NADP(+) + D-arabinitol in the cytoplasm. arabinose reductase (D-arabinose), no gene assigned. added after the Biolog update (PR #149); D-arabinose_C Source
- acetate + H+ + Hydroquinone => H2O + 4-hydroxyphenyl acetate in the cytoplasm. Carboxylic ester hydrolases (EC 3.1.1.-, 3.1.1.2), no gene assigned. KEGG R06893; MetaNetX MNXR110621. metabolites observed in metabolomics data (PR #156)
- H+ + 3-oxopropanoate => acetaldehyde + carbon dioxide in the cytoplasm. 3-oxopropanoate carboxy-lyase (EC 4.1.1.-, 4.2.1.155), no gene assigned. KEGG R06973; MetaNetX MNXR110693. metabolites observed in metabolomics data (PR #156)